One subsystem of AGORA2 Streptococcus pneumoniae GA07914, a genome-scale metabolic model of Streptococcus pneumoniae GA07914, version 2.01: 48 reactions and 19 genes.

- N-Acetyl-beta-D-mannosaminyl-1,4-N-acetyl-D- glucosaminyldiphosphoundecaprenol + 45 CDPglycerol <-> 45 CMP + 45 H+ + Prenol-45n teichoic acid in the cytosol. CDP-glycerol polyglycerophosphate glycerophosphotransferase, no gene assigned. MetaNetX MNXR28650.
- 45 D-alanine + 45 ATP + Prenol-45n teichoic acid -> 45 AMP + 45 H2O + 45 Diphosphate + Prenol-45n teichoic acid-alanine substituted in the cytosol. D-alanine-polyphosphoribitol ligase, encoded by CN50_RS13105 and CN50_RS13095 and CN50_RS13100 and CN50_RS13090. MetaNetX MNXR28649.
- Peptidoglycan polymer (n-1 subunits) + Prenol-45n teichoic acid-alanine substituted <-> glycerol teichoic acid (n=45), linked, D-ala substituted + Undecaprenyl phosphate in the cytosol. Teichoic acid D-alanine substituted export, no gene assigned. MetaNetX MNXR28654.
- UDP-N-acetyl-alpha-D-glucosamine(2-) + Undecaprenyl phosphate -> UMP + Undecaprenyl diphospho N-acetyl-glucosamine in the cytosol. UDP-N-acetylglucosamine:undecaprenylphosphate N-acetylglucosamine -1-phosphate transferase (EC 2.7.8.33), no gene assigned. MetaNetX MNXR81467.
- H2O + 30 UDP-N-acetyl-D-galactosamine(2-) + 30 UDPglucose <-> minor teichoic acid (acetylgalactosamine glucose phosphate, n=30) + 30 UDP + 30 UMP in the cytosol. Minor teichoic acid synthesis (n=30), no gene assigned. MetaNetX MNXR84311.
- UDP-N-acetylmuramoyl-L-alanyl-gamma-D-glutamyl-L-lysyl-D-alanyl-D-alanine + Undecaprenyl phosphate -> Undecaprenyl-diphospho-N-acetylmuramoyl-L-alanyl-gamma-D-glutamyl-L-lysyl-D-alanyl-D-alanine + UMP in the cytosol. phospho-N-acetylmuramoyl-pentapeptide-transferase (gamma-glutamate) (EC 2.7.8.13), encoded by CN50_RS04510. MetaNetX MNXR55822.
- Undecaprenyl-diphospho-N-acetylmuramoyl-L-alanyl-gamma-D-glutamyl-L-lysyl-D-alanyl-D-alanine + UDP-N-acetyl-alpha-D-glucosamine(2-) -> H+ + Undecaprenyl-diphospho-N-acetylmuramoyl-(N-acetylglucosamine)-L-alanyl-gamma-D-glutamyl-L-lysyl-D-alanyl-D-alanine + UDP in the cytosol. UDP-N-acetylglucosamine-N-acetylmuramyl-(pentapeptide)pyrophosphoryl-undecaprenol N-acetylglucosamine transferase (EC 2.4.1.227), encoded by CN50_RS06005. MetaNetX MNXR55984.
- Undecaprenyl phosphate + UDP-N-acetylmuramoyl-L-alanyl-D-glutamyl-meso-2,6-diaminopimeloyl-D-alanyl-D-alanine -> Undecaprenyl-diphospho-N-acetylmuramoyl-L-alanyl-D-glutamyl-meso-2,6-diaminopimeloyl-D-alanyl-D-alanine + UMP in the cytosol. phospho-N-acetylmuramoyl-pentapeptide-transferase (meso-2,6-diaminopimelate) (EC 2.7.8.13), encoded by CN50_RS04510. MetaNetX MNXR4101.
- UDP-N-acetyl-alpha-D-glucosamine(2-) + Undecaprenyl-diphospho-N-acetylmuramoyl-L-alanyl-D-glutamyl-meso-2,6-diaminopimeloyl-D-alanyl-D-alanine -> H+ + Undecaprenyl-diphospho-N-acetylmuramoyl-(N-acetylglucosamine)-L-ala-D-glu-meso-2,6-diaminopimeloyl-D-ala-D-ala + UDP in the cytosol. UDP-N-acetylglucosamine-N-acetylmuramyl-(pentapeptide)pyrophosphoryl-undecaprenol N-acetylglucosamine transferase (EC 2.4.1.227), encoded by CN50_RS06005. MetaNetX MNXR55985.
- Peptidoglycan polymer (n-1 subunits) + H+ + Undecaprenyl-diphospho-N-acetylmuramoyl-(N-acetylglucosamine)-L-ala-D-glu-meso-2,6-diaminopimeloyl-D-ala-D-ala -> Peptidoglycan polymer (n subunits) + CO2 + Undecaprenyl diphosphate in the cytosol. Peptidoglycan subunit synthesis, encoded by CN50_RS04635 or CN50_RS12720 or CN50_RS12200. MetaNetX MNXR67415.
- H2O + Undecaprenyl diphosphate -> H+ + phosphate + Undecaprenyl phosphate in the cytosol. undecaprenyl-diphosphatase (EC 3.6.1.27), encoded by CN50_RS05010. MetaNetX MNXR55989.
- Peptidoglycan polymer (n-1 subunits) + Prenol-45n teichoic acid-glucose substituted <-> glycerol teichoic acid (n=45), linked, glucose substituted + Undecaprenyl phosphate in the cytosol. Teichoic acid glucose substituted export, no gene assigned. MetaNetX MNXR28653.
- Peptidoglycan polymer (n-1 subunits) + Prenol-45n teichoic acid <-> glycerol teichoic acid (n=45), linked, unsubstituted + Undecaprenyl phosphate in the cytosol. Teichoic acid unsubstituted export, no gene assigned. MetaNetX MNXR28652.
- Prenol-45n teichoic acid + 45 UDPglucose <-> 45 H+ + Prenol-45n teichoic acid-glucose substituted + 45 UDP in the cytosol. Polyglycerol-phosphate alpha-glucosyltransferase, no gene assigned. MetaNetX MNXR80491.
- Acetyl-CoA + D-Glucosamine 1-phosphate -> N-Acetyl-D-glucosamine 1-phosphate + CoA + H+ in the cytosol. glucosamine-1-phosphate N-acetyltransferase (EC 2.3.1.157), encoded by 760756.3.889_5_4.peg. MetaNetX MNXR2417.
- Glycerol 3-phosphate + fa6coa,Iso-C16:0 CoA Isohexadecanoyl-CoA <-> 1-hexadecanoyl-sn-glycerol 3-phosphate + CoA in the cytosol. Hexadecanoyl(palmitoyl)-glycerol-3-phosphate O-acyltransferase, encoded by CN50_RS06695 and CN50_RS03160. MetaNetX MNXR80496.
- 1,2-Diisoheptadecanoyl-sn-glycerol + UDPglucose <-> H+ + Monoglucosyl-1,2 diisoheptadecanoylglycerol + UDP in the cytosol. isoheptadecanoyl-UDP-glucosyltransferase (monoglucosyl), no gene assigned. MetaNetX MNXR80528.
- Monoglucosyl-1,2 diisoheptadecanoylglycerol + UDPglucose <-> Diglucosyl-1,2 diisoheptadecanoylglycerol + H+ + UDP in the cytosol. isoheptadecanoyl-UDP-glucosyltransferase (diglucosyl), no gene assigned. MetaNetX MNXR80519.
- 24 CDPglycerol + Diglucosyl-1,2 diisoheptadecanoylglycerol <-> 24 CMP + 24 H+ + Isoheptadecanoyllipoteichoic acid (n=24), linked, unsubstituted in the cytosol. isoheptadecanoyl-lipoteichoic acid synthesis (n=24), linked, unsubstituted (EC 2.7.8.12), no gene assigned. MetaNetX MNXR28749.
- Isoheptadecanoyllipoteichoic acid (n=24), linked, unsubstituted + 24 UDPglucose <-> 24 H+ + Isoheptadecanoyllipoteichoic acid (n=24), linked, glucose substituted + 24 UDP in the cytosol. Isoheptadecanoyl-lipoteichoic acid synthesis n=24 linked glucose substituted, no gene assigned. MetaNetX MNXR80537.
- 24 D-alanine + 24 ATP + Isoheptadecanoyllipoteichoic acid (n=24), linked, unsubstituted -> 24 AMP + 24 H2O + Isoheptadecanoyllipoteichoic acid (n=24), linked, D-alanine substituted + 24 Diphosphate in the cytosol. Isoheptadecanoyl-lipoteichoic acid synthesis n=24 unlinked D-alanine substituted, encoded by CN50_RS13090. MetaNetX MNXR28776.
- Isoheptadecanoyllipoteichoic acid (n=24), linked, unsubstituted + 24 UDP-N-acetyl-alpha-D-glucosamine(2-) <-> 24 H+ + Isoheptadecanoyllipoteichoic acid (n=24), linked, N-acetyl-D-glucosamine + 24 UDP in the cytosol. isoheptadecanoyl-lipoteichoic acid synthesis (n=24), linked, N-acetylglucosamine substituted (EC 2.7.8.-), no gene assigned. MetaNetX MNXR67457.
- D-Glucosamine 1-phosphate <-> D-Glucosamine 6-phosphate in the cytosol. phosphoglucosamine mutase (EC 5.4.2.10), encoded by 760756.3.1416_3.peg. MetaNetX MNXR4183.
- Glycerol 3-phosphate + Stearoyl-CoA (n-C18:0CoA) -> 1-octadecanoyl-sn-glycerol 3-phosphate + CoA in the cytosol. Stearoyl-glycerol-3-phosphate O-acyltransferase, encoded by CN50_RS03160 and CN50_RS06695. MetaNetX MNXR92341.
- 1,2-Diacyl-sn-glycerol (dioctadecanoyl, n-C18:0) + UDPglucose -> H+ + Monoglucosyl-1,2 distearoylglycerol + UDP in the cytosol. Stearoyl-UDP-glucosyltransferase monoglucosyl, no gene assigned. MetaNetX MNXR94335.
- Monoglucosyl-1,2 distearoylglycerol + UDPglucose -> Diglucosyl-1,2 distearoylglycerol + H+ + UDP in the cytosol. Stearoyl-UDP-glucosyltransferase diglucosyl, no gene assigned. MetaNetX MNXR80518.
- 24 CDPglycerol + Diglucosyl-1,2 distearoylglycerol <-> 24 CMP + 24 H+ + Stearoyllipoteichoic acid (n=24), linked, unsubstituted in the cytosol. stearoyl-lipoteichoic acid synthesis (n=24), linked, unsubstituted (EC 2.7.8.12), no gene assigned. MetaNetX MNXR28748.
- Stearoyllipoteichoic acid (n=24), linked, unsubstituted + 24 UDPglucose <-> 24 H+ + Stearoyllipoteichoic acid (n=24), linked, glucose substituted + 24 UDP in the cytosol. Stearoyl-lipoteichoic acsd synthesis n=24 linked glucose substituted, no gene assigned. MetaNetX MNXR80536.
- 24 D-alanine + 24 ATP + Stearoyllipoteichoic acid (n=24), linked, unsubstituted -> 24 AMP + 24 H2O + 24 Diphosphate + Stearoyllipoteichoic acid (n=24), linked, D-alanine substituted in the cytosol. Stearoyl-lipoteichoic acid synthesis n=24 unlinked D-alanine substituted, encoded by CN50_RS13090. MetaNetX MNXR28775.
- Stearoyllipoteichoic acid (n=24), linked, unsubstituted + 24 UDP-N-acetyl-alpha-D-glucosamine(2-) <-> 24 H+ + Stearoyllipoteichoic acid (n=24), linked, N-acetyl-D-glucosamine + 24 UDP in the cytosol. stearoyl-lipoteichoic acid synthesis (n=24), linked, N-acetylglucosamine substituted (EC 2.7.8.-), no gene assigned. MetaNetX MNXR67456.
- Glycerol 3-phosphate + Tetradecanoyl-CoA (n-C14:0CoA) <-> 1-tetradecanoyl-sn-glycerol 3-phosphate + CoA in the cytosol. Tetradecanoyl-CoA(myristoyl)-glycerol-3-phosphate O-acyltransferase, encoded by CN50_RS06695 and CN50_RS03160. MetaNetX MNXR28660.
- 24 CDPglycerol + Diglucosyl-1,2 dianteisoheptadecanoylglycerol <-> Anteisoheptadecanoyllipoteichoic acid (n=24), linked, unsubstituted + 24 CMP + 24 H+ in the cytosol. anteisoheptadecanoyl-lipoteichoic acid synthesis (n=24), linked, unsubstituted (EC 2.7.8.12), no gene assigned. MetaNetX MNXR28750.
- Anteisoheptadecanoyllipoteichoic acid (n=24), linked, unsubstituted + 24 UDPglucose <-> Anteisoheptadecanoyllipoteichoic acid (n=24), linked, glucose substituted + 24 H+ + 24 UDP in the cytosol. Anteisoheptadecanoyl-lipoteichoic acid synthesis n=24 linked glucose substituted, no gene assigned. MetaNetX MNXR80538.
- Anteisoheptadecanoyllipoteichoic acid (n=24), linked, unsubstituted + 24 D-alanine + 24 ATP -> Anteisoheptadecanoyllipoteichoic acid (n=24), linked, D-alanine substituted + 24 AMP + 24 H2O + 24 Diphosphate in the cytosol. Anteisoheptadecanoyl-lipoteichoic acid synthesis n=24 unlinked D-alanine substituted, encoded by CN50_RS13090. MetaNetX MNXR28777.
- Anteisoheptadecanoyllipoteichoic acid (n=24), linked, unsubstituted + 24 UDP-N-acetyl-alpha-D-glucosamine(2-) <-> Anteisoheptadecanoyllipoteichoic acid (n=24), linked, N-acetyl-D-glucosamine + 24 H+ + 24 UDP in the cytosol. anteisoheptadecanoyl-lipoteichoic acid synthesis (n=24), linked, N-acetylglucosamine substituted (EC 2.7.8.-), no gene assigned. MetaNetX MNXR67458.
- 24 D-alanine + 24 ATP + Myristoyllipoteichoic acid (n=24), linked, unsubstituted -> 24 AMP + 24 H2O + Myristoyllipoteichoic acid (n=24), linked, D-alanine substituted + 24 Diphosphate in the cytosol. Myristoyl-lipoteichoic acid synthesis n=24 unlinked D-alanine substituted, encoded by CN50_RS13090. MetaNetX MNXR94336.
- 24 D-alanine + 24 ATP + Palmitoyllipoteichoic acid (n=24), linked, unsubstituted -> 24 AMP + 24 H2O + Palmitoyllipoteichoic acid (n=24), linked, D-alanine substituted + 24 Diphosphate in the cytosol. Palmitoyl-lipoteichoic acid synthesis n=24 unlinked D-alanine substituted, encoded by CN50_RS13090. MetaNetX MNXR28773.
- Anteisopentadecanoyllipoteichoic acid (n=24), linked, unsubstituted + 24 D-alanine + 24 ATP -> Anteisopentadecanoyllipoteichoic acid (n=24), linked, D-alanine substituted + 24 AMP + 24 H2O + 24 Diphosphate in the cytosol. Anteisopentadecanoyl-lipoteichoic acid synthesis n=24 unlinked D-alanine substituted, encoded by CN50_RS13090. MetaNetX MNXR80543.
- 24 D-alanine + 24 ATP + Isotetradecanoyllipoteichoic acid (n=24), linked, unsubstituted -> 24 AMP + 24 H2O + Isotetradecanoyllipoteichoic acid (n=24), linked, D-alanine substituted + 24 Diphosphate in the cytosol. Isotetradecanoyl-lipoteichoic acid synthesis n=24 unlinked D-alanine substituted, encoded by CN50_RS13090. MetaNetX MNXR28778.
- 24 D-alanine + 24 ATP + Isopentadecanoyllipoteichoic acid (n=24), linked, unsubstituted -> 24 AMP + 24 H2O + Isopentadecanoyllipoteichoic acid (n=24), linked, D-alanine substituted + 24 Diphosphate in the cytosol. Isopentadecanoyl-lipoteichoic acid synthesis n=24 unlinked D-alanine substituted, encoded by CN50_RS13090. MetaNetX MNXR28779.
- 24 D-alanine + 24 ATP + Isohexadecanoyllipoteichoic acid (n=24), linked, unsubstituted -> 24 AMP + 24 H2O + Isohexadecanoyllipoteichoic acid (n=24), linked, D-alanine substituted + 24 Diphosphate in the cytosol. Isohexadecanoyl-lipoteichoic acid synthesis n=24 unlinked D-alanine substituted, encoded by CN50_RS13090. MetaNetX MNXR28781.
- H+ + NADPH + UDP-N-acetyl-3-O-(1-carboxyvinyl)-D-glucosamine -> NADP+ + UDP-N-acetylmuramate in the cytosol. UDP-N-acetylenolpyruvoylglucosamine reductase (EC 1.1.1.158), encoded by CN50_RS09140. MetaNetX MNXR55988.
- L-alanine + ATP + UDP-N-acetylmuramate -> ADP + H+ + phosphate + UDP-N-acetylmuramoyl-L-alanine in the cytosol. UDP-N-acetylmuramoyl-L-alanine synthetase (EC 6.3.2.8), encoded by CN50_RS09725. MetaNetX MNXR55986.
- ATP + D-Glutamate + UDP-N-acetylmuramoyl-L-alanine -> ADP + H+ + phosphate + UDP-N-acetylmuramoyl-L-alanyl-D-glutamate in the cytosol. UDP-N-acetylmuramoyl-L-alanyl-D-glutamate synthetase (EC 6.3.2.9), encoded by CN50_RS06000. MetaNetX MNXR5205.
- meso-2,6-Diaminoheptanedioate + ATP + UDP-N-acetylmuramoyl-L-alanyl-D-glutamate -> ADP + H+ + phosphate + UDP-N-acetylmuramoyl-L-alanyl-D-gamma-glutamyl-meso-2,6-diaminopimelate in the cytosol. UDP-N-acetylmuramoyl-L-alanyl-D-glutamyl-meso-2,6-diaminopimelate synthetase (EC 6.3.2.13), no gene assigned. MetaNetX MNXR5186.
- D-Alanyl-D-alanine + ATP + UDP-N-acetylmuramoyl-L-alanyl-D-gamma-glutamyl-meso-2,6-diaminopimelate -> ADP + H+ + phosphate + UDP-N-acetylmuramoyl-L-alanyl-D-glutamyl-meso-2,6-diaminopimeloyl-D-alanyl-D-alanine in the cytosol. UDP-N-acetylmuramoyl-L-alanyl-D-glutamyl-meso-2,6-diaminopimeloyl-D-alanyl-D-alanine synthetase (EC 6.3.2.15), no gene assigned. MetaNetX MNXR5251.
- Farnesyl diphosphate + 8 Isopentenyl diphosphate -> 8 Diphosphate + Undecaprenyl diphosphate in the cytosol. Undecaprenyl diphosphate synthase (EC 2.5.1.31), encoded by CN50_RS04210. MetaNetX MNXR55990.
- 2-Octaprenyl-6-methoxy-1,4-benzoquinone + S-Adenosyl-L-methionine -> 2-Octaprenyl-3-methyl-6-methoxy-1,4-benzoquinone + S-Adenosyl-L-homocysteine + H+ in the cytosol. URFGTT (EC 2.1.1.-), encoded by 760756.3.1433_13.peg. MetaNetX MNXR56039.

Genes: CN50_RS13105, CN50_RS13095, CN50_RS13100, CN50_RS13090, 760756.3.889_5_4.peg, CN50_RS06695, CN50_RS03160, CN50_RS04510, CN50_RS04635, CN50_RS12720, CN50_RS12200, 760756.3.1416_3.peg, CN50_RS06005, CN50_RS06000, CN50_RS09725, CN50_RS09140, CN50_RS05010, CN50_RS04210, 760756.3.1433_13.peg

Subsystem: Cell wall biosynthesis